Sulfur relay system - Calothrix sp. NIES-3974
KEGG pathway cals04122
Organism: Calothrix sp. NIES-3974 (Prokaryotes > Bacteria > Cyanobacteriota > Calothrix)
Derived from the reference map by orthology, which does not show that the pathway is active here.
Class: Genetic Information Processing > Folding, sorting and degradation

Interactions and regulation (reference wiring, genes placed by orthology)
nifS/NIES3974_26570 [iscS]/NIES3974_28230 [iscS] activates NIES3974_23370 [TST].
NIES3974_21430 [moaD]/NIES3974_34320 [moaD] binds moeB.
NIES3974_21430 [moaD]/NIES3974_34320 [moaD] activates moaE.
nifS/NIES3974_26570 [iscS]/NIES3974_28230 [iscS] activates moeB.

Genes
NIES3974_26570: class-V aminotransferase [K04487; EC 2.8.1.7]
NIES3974_28230: aromatic amino acid beta-eliminating lyase/threonine aldolase [K04487; EC 2.8.1.7]
nifS (NIES3974_31930): nitrogenase cofactor synthesis protein NifS [K04487; EC 2.8.1.7]
NIES3974_23370: rhodanese domain-containing protein [K01011; EC 2.8.1.1, 2.8.1.2]
NIES3974_38260: tRNA (5-methylaminomethyl-2-thiouridylate)-methyltransferase [K00566; EC 2.8.1.13]
moaE (NIES3974_22800): molybdopterin biosynthesis MoaE protein [K03635; EC 2.8.1.12]
NIES3974_07920: GTP cyclohydrolase subunit MoaA [K03639; EC 4.1.99.22]
NIES3974_21430: thiamineS [K03636]
NIES3974_34320: thiamine S protein [K03636]
moeB (NIES3974_39100): molybdopterin biosynthesis protein MoeB [K21147; EC 2.7.7.80, 2.7.7.-, 2.8.1.11, 2.8.1.-]
NIES3974_48280: molybdenum cofactor biosynthesis protein C [K03637; EC 4.6.1.17]
NIES3974_21760: molybdenum cofactor synthesis domain-containing protein [K03638; EC 2.7.7.75]
NIES3974_39530: thiamine biosynthesis protein ThiS [K03154]
